A KEGG organism pathway
Organism: Listeria monocytogenes HCC23 (serotype 4a) (Prokaryotes > Bacteria > Bacilli > Listeria)
Derived from the reference map by orthology, which does not show that the pathway is active here.

Reaction sequence 1:
(1) D-Fructose 6-phosphate => D-Glucosamine 6-phosphate. L-Glutamine + D-Fructose 6-phosphate <=> L-Glutamate + D-Glucosamine 6-phosphate (R00768, EC 2.6.1.16). Catalysed by glutamine---fructose-6-phosphate transaminase (isomerizing): glmS (LMHCC_1896).
(2) D-Glucosamine 6-phosphate => alpha-D-Glucosamine 1-phosphate. alpha-D-Glucosamine 1-phosphate <=> D-Glucosamine 6-phosphate (R02060, EC 5.4.2.10). Catalysed by phosphoglucosamine mutase: glmM (LMHCC_0428).
(3) alpha-D-Glucosamine 1-phosphate => N-Acetyl-alpha-D-glucosamine 1-phosphate. Acetyl-CoA + alpha-D-Glucosamine 1-phosphate <=> CoA + N-Acetyl-alpha-D-glucosamine 1-phosphate (R05332, EC 2.3.1.157). Catalysed by bifunctional UDP-N-acetylglucosamine pyrophosphorylase / glucosamine-1-phosphate N-acetyltransferase: glmU (LMHCC_2445).
(4) N-Acetyl-alpha-D-glucosamine 1-phosphate => UDP-N-acetyl-alpha-D-glucosamine. UTP + N-Acetyl-alpha-D-glucosamine 1-phosphate <=> Diphosphate + UDP-N-acetyl-alpha-D-glucosamine (R00416, EC 2.7.7.23). Catalysed by bifunctional UDP-N-acetylglucosamine pyrophosphorylase / glucosamine-1-phosphate N-acetyltransferase: glmU.
(5) UDP-N-acetyl-alpha-D-glucosamine => UDP-N-acetyl-3-(1-carboxyvinyl)-D-glucosamine. Phosphoenolpyruvate + UDP-N-acetyl-alpha-D-glucosamine <=> UDP-N-acetyl-3-(1-carboxyvinyl)-D-glucosamine + Orthophosphate (R00660, EC 2.5.1.7). Catalysed by UDP-N-acetylglucosamine 1-carboxyvinyltransferase: murA (LMHCC_0046), murA (LMHCC_0072).
(6) UDP-N-acetyl-3-(1-carboxyvinyl)-D-glucosamine => UDP-N-acetylmuramate. UDP-N-acetylmuramate + NAD+ <=> UDP-N-acetyl-3-(1-carboxyvinyl)-D-glucosamine + NADH + H+ (R03191, EC 1.3.1.98). Catalysed by UDP-N-acetylmuramate dehydrogenase: murB (LMHCC_1148). Alternatively: UDP-N-acetylmuramate + NADP+ <=> UDP-N-acetyl-3-(1-carboxyvinyl)-D-glucosamine + NADPH + H+ (R03192, EC 1.3.1.98). Catalysed by UDP-N-acetylmuramate dehydrogenase: murB.

Reaction sequence 2:
(1) alpha-D-Glucose => alpha-D-Glucose 6-phosphate. ATP + alpha-D-Glucose <=> ADP + alpha-D-Glucose 6-phosphate (R01786, EC 2.7.1.2). Catalysed by glucokinase: LMHCC_1232.
(2) alpha-D-Glucose 6-phosphate => D-Glucose 1-phosphate. D-Glucose 1-phosphate <=> alpha-D-Glucose 6-phosphate (R00959, EC 5.4.2.2). Catalysed by phosphoglucomutase: LMHCC_0125.
(3) D-Glucose 1-phosphate => UDP-glucose. UTP + D-Glucose 1-phosphate <=> Diphosphate + UDP-glucose (R00289, EC 2.7.7.9). Catalysed by UTP--glucose-1-phosphate uridylyltransferase: galU (LMHCC_1549).

Reaction sequence 3 (genes listed for only part of it):
(1) D-Fructose 6-phosphate <=> D-Mannose 6-phosphate. D-Mannose 6-phosphate <=> D-Fructose 6-phosphate (R00772, EC 5.3.1.8). Catalysed by mannose-6-phosphate isomerase: manA (LMHCC_0436).
(2) D-Mannose 6-phosphate <=> D-Mannose 1-phosphate (R01818, EC 5.4.2.8). Catalysed by phosphomannomutase: LMHCC_1763.
(3) D-Mannose 1-phosphate => GDP-mannose. Reaction R00885. No gene is listed for this step.

Further reactions:
  N-Acetylmuramic acid 6-phosphate => N-Acetylmuramate. N-Acetylmuramic acid 6-phosphate + H2O <=> N-Acetylmuramate + Orthophosphate (R11785, EC 3.1.3.105). Catalysed by N-acetyl-D-muramate 6-phosphate phosphatase: LMHCC_2803.
  UDP-N-acetyl-alpha-D-glucosamine <=> UDP-N-acetyl-D-mannosamine (R00420, EC 5.1.3.14). Catalysed by UDP-N-acetylglucosamine 2-epimerase (non-hydrolysing): LMHCC_0060.
  UDP-glucose <=> UDP-alpha-D-galactose (R00291, EC 5.1.3.2). Catalysed by UDP-glucose 4-epimerase: galE (LMHCC_0123).
  alpha-D-Glucose 6-phosphate <=> D-Fructose 6-phosphate (R13199, EC 5.3.1.9). Catalysed by glucose-6-phosphate isomerase: pgi (LMHCC_0232).
  D-Fructose => D-Fructose 6-phosphate. ATP + D-Fructose <=> ADP + D-Fructose 6-phosphate (R00760, EC 2.7.1.4). Catalysed by fructokinase: LMHCC_1814.

This pathway is Biosynthesis of nucleotide sugars - Listeria monocytogenes HCC23 (serotype 4a).
KEGG pathway lmh01250
Class: Pathway map

Modules complete in this genome:
  UDP-Glc biosynthesis, Glc => UDP-Glc (M00549)
  UDP-GlcNAc biosynthesis, prokaryotes, Fru-6P => UDP-GlcNAc (M00909)
  UDP-MurNAc biosynthesis, Fru-6P => UDP-MurNAc (M00995)
